adenine and adenosine salvage I in an organism or community that the file does not name
Subsystem of Leptolyngbya_sp.O-77 (paromita98/RECONSTRUCTION-OF-GENOME-SCALE-METABOLIC-MODEL), a genome-scale metabolic model of an organism or community that the file does not name. It holds 15 reactions and 2 genes.

1. Adenosine:phosphate alpha-D-ribosyltransferase (rxn01138_c0), EC 2.4.2.1
   Phosphate + Adenosine <=> Adenine + Ribose 1-phosphate  (cytosol)
   Genes: NZ_AP017367_1_1898637_1899503

2. AMP:diphosphate phospho-D-ribosyltransferase (rxn00139_c0), EC 2.4.2.7
   Adenine + PRPP => PPi + H+ + AMP  (cytosol)
   Genes: NZ_AP017367_1_1207326_1206817

3. Deoxyadenosine:orthophosphate ribosyltransferase (rxn01859_c0), EC 2.4.2.1
   Phosphate + Deoxyadenosine <=> Adenine + deoxyribose-1-phosphate  (cytosol)
   Genes: NZ_AP017367_1_1898637_1899503

4. Deoxyguanosine:orthophosphate ribosyltransferase (rxn01446_c0), EC 2.4.2.1
   Phosphate + Deoxyguanosine <=> Guanine + deoxyribose-1-phosphate  (cytosol)
   Genes: NZ_AP017367_1_1898637_1899503

5. GMP:diphosphate 5-phospho-alpha-D-ribosyltransferase (rxn00915_c0), EC 2.4.2.7
   PRPP + Guanine => PPi + H+ + GMP  (cytosol)
   Genes: NZ_AP017367_1_1207326_1206817

6. guanosine:phosphate alpha-D-ribosyltransferase (rxn01548_c0), EC 2.4.2.1
   Phosphate + Guanosine <=> Ribose 1-phosphate + Guanine  (cytosol)
   Genes: NZ_AP017367_1_1898637_1899503

7. inosine:phosphate alpha-D-ribosyltransferase (rxn01358_c0), EC 2.4.2.1
   Phosphate + Inosine <=> Ribose 1-phosphate + HYXN  (cytosol)
   Genes: NZ_AP017367_1_1898637_1899503

8. Deoxyinosine:orthophosphate ribosyltransferase (rxn01985_c0), EC 2.4.2.1
   Phosphate + Deoxyinosine <=> HYXN + deoxyribose-1-phosphate  (cytosol)
   Genes: NZ_AP017367_1_1898637_1899503

9. deoxyuridine:orthophosphate 2-deoxy-D-ribosyltransferase (rxn01799_c0), EC 2.4.2.1
   Phosphate + Deoxyuridine <=> Uracil + deoxyribose-1-phosphate  (cytosol)
   Genes: NZ_AP017367_1_1898637_1899503

10. purine-nucleoside:phosphate ribosyltransferase (rxn01684_c0), EC 2.4.2.1
   Phosphate + Nebularine <=> Ribose 1-phosphate + Purine  (cytosol)
   Genes: NZ_AP017367_1_1898637_1899503

11. N-Ribosylnicotinamide:orthophosphate ribosyltransferase (rxn01646_c0), EC 2.4.2.1
   Phosphate + N-Ribosylnicotinamide => H+ + Ribose 1-phosphate + Nicotinamide  (cytosol)
   Genes: NZ_AP017367_1_1898637_1899503

12. Nicotinate D-ribonucleoside:orthophosphate ribosyltransferase (rxn01647_c0), EC 2.4.2.1
   Phosphate + Nicotinate D-ribonucleoside => H+ + Ribose 1-phosphate + Niacin  (cytosol)
   Genes: NZ_AP017367_1_1898637_1899503

13. Xanthosine:orthophosphate ribosyltransferase (rxn01649_c0), EC 2.4.2.1
   Phosphate + Xanthosine => Ribose 1-phosphate + XAN  (cytosol)
   Genes: NZ_AP017367_1_1898637_1899503

14. 1-(5'-Phosphoribosyl)-5-amino-4-imidazolecarboxamide:pyrophosphate phosphoribosyltransferase (rxn03039_c0), EC 2.4.2.7
   PRPP + 5-Amino-4-imidazolecarboxyamide => PPi + H+ + AICAR  (cytosol)
   Genes: NZ_AP017367_1_1207326_1206817

15. adenine phosphoribosyltransferase (rxn12778_c0), EC 2.4.2.7
   PPi + H+ + AICAR <=> PRPP + C04051  (cytosol)
   Genes: NZ_AP017367_1_1207326_1206817